iMOLT4 (opencobra/cobratoolbox): genome-scale metabolic model of Homo sapiens
File iMOLT4.mat in the GitHub repository opencobra/cobratoolbox.

The model has 1914 reactions, 1312 metabolites and 1417 genes. Metabolites by compartment: cytosol 523, mitochondrion 201, extracellular space 125, Golgi apparatus 120, endoplasmic reticulum 117, lysosome 110, nucleus 64, peroxisome 52.

Subsystems (reactions, genes):
- Transport, Extracellular: 285, 182
- Transport, Mitochondrial: 147, 26
- Nucleotides: 134, 95
- N-Glycan Biosynthesis: 79, 32
- Keratan sulfate degradation: 74, 10
- Keratan sulfate biosynthesis: 59, 21
- Exchange/Demand reaction: 59, 0
- Inositol Phosphate Metabolism: 51, 55
- Transport, Nuclear: 43, 0
- Transport, Lysosomal: 40, 23
- Glycerophospholipid Metabolism: 39, 63
- Transport, Endoplasmic Reticular: 39, 2
- Carnitine shuttle: 39, 5
- Folate Metabolism: 39, 12
- Transport, Peroxisomal: 37, 0
- Glycosylphosphatidylinositol (GPI)-anchor biosynthesis: 36, 23
- Cholesterol Metabolism: 32, 24
- Valine, Leucine, and Isoleucine Metabolism: 27, 27
- Pyruvate Metabolism: 27, 33
- Glycolysis/Gluconeogenesis: 26, 67
- R Group Synthesis: 26, 0
- Transport, Golgi Apparatus: 26, 7
- Glycine, Serine, and Threonine Metabolism: 23, 19
- Sphingolipid Metabolism: 23, 19
- Tyrosine metabolism: 21, 17
- Aminosugar Metabolism: 18, 15
- Steroid Metabolism: 18, 13
- Vitamin A Metabolism: 18, 11
- Fatty acid elongation: 17, 4
- NAD Metabolism: 17, 13
- Tryptophan metabolism: 16, 15
- Citric Acid Cycle: 16, 26
- Arginine and Proline Metabolism: 15, 8
- Pentose Phosphate Pathway: 15, 15
- Reactions with no subsystem: 14, 0
- O-Glycan Biosynthesis: 14, 23
- Urea cycle/amino group metabolism: 14, 13
- Fructose and Mannose Metabolism: 14, 27
- Pyrimidine Catabolism: 13, 13
- Lysine Metabolism: 12, 8
- Glutamate metabolism: 12, 15
- Fatty Acid Metabolism: 12, 8
- Fatty acid oxidation: 12, 5
- Biotin Metabolism: 11, 2
- IMP Biosynthesis: 10, 6
- Alanine and Aspartate Metabolism: 10, 10
- Exchange and demand reactions: 10, 0
- Triacylglycerol Synthesis: 9, 22
- Miscellaneous: 9, 26
- Glutathione Metabolism: 9, 14
- Pentose and Glucuronate Interconversions: 9, 2
- N-Glycan Degradation: 8, 10
- Pyrimidine Biosynthesis: 8, 6
- Glyoxylate and Dicarboxylate Metabolism: 8, 16
- Starch and Sucrose Metabolism: 8, 13
- Purine Catabolism: 7, 4
- Fatty acid activation: 7, 7
- Galactose metabolism: 7, 9
- beta-Alanine metabolism: 6, 10
- Cysteine Metabolism: 6, 3
- Ascorbate and Aldarate Metabolism: 6, 2
- Oxidative Phosphorylation: 6, 47
- ROS Detoxification: 6, 4
- Vitamin B6 Metabolism: 6, 2
- CoA Biosynthesis: 5, 7
- Hyaluronan Metabolism: 5, 6
- Thiamine Metabolism: 5, 2
- Riboflavin Metabolism: 4, 4
- Fatty acid oxidation, peroxisome: 4, 4
- Histidine Metabolism: 4, 3
- C5-Branched dibasic acid metabolism: 4, 3
- Propanoate Metabolism: 3, 2
- Salvage Pathway: 3, 2
- Methionine Metabolism: 3, 6
- D-alanine metabolism: 3, 3
- Tetrahydrobiopterin: 3, 2
- Taurine and hypotaurine metabolism: 1, 1
- CoA Catabolism: 1, 0
- Tyr, Phe, Trp Biosynthesis: 1, 1
- Demand: 1, 0

Biomass reaction biomass_reaction2: 20.6508 H2O [cytosol] + 20.7045 ATP(4-) [cytosol] + 0.385872 L-glutamate(1-) [cytosol] + 0.352607 L-aspartate(1-) [cytosol] + 0.0361171 GTP [cytosol] + 0.279425 L-asparagine [cytosol] + 0.505626 L-alanine [cytosol] + 0.0465708 L-cysteine [cytosol] + 0.325996 L-glutamine [cytosol] + 0.538891 Glycine [cytosol] + 0.392525 L-serine [cytosol] + 0.31269 L-threonine [cytosol] + 0.592114 L-lysinium(1+) [cytosol] + 0.35926 L-argininium(1+) [cytosol] + 0.412484 L-proline [cytosol] + 0.153018 L-methionine [cytosol] + 0.0233152 1-phosphatidyl-1D-myo-inositol(1-) [cytosol] + 0.0390356 CTP [cytosol] + 0.154463 Phosphatidylcholine [cytosol] + 0.0553736 phosphatidylethanolamine [cytosol] + 0.0204008 cholesterol [cytosol] + 0.0029144 phosphatidylglycerol(1-) [cytosol] + 0.0116576 cardiolipin [cytosol] + 0.053446 UTP [cytosol] + 0.00989831 dGTP [nucleus] + 0.00944217 dCTP [nucleus] + 0.0131825 dATP [nucleus] + 0.0130913 dTTP [nucleus] + 0.275194 D-Glucose 6-phosphate [cytosol] + 0.126406 L-histidine [cytosol] + 0.159671 L-tyrosine [cytosol] + 0.286078 L-isoleucine [cytosol] + 0.545544 L-leucine [cytosol] + 0.0133059 L-tryptophan [cytosol] + 0.259466 L-phenylalanine [cytosol] + 0.0058288 phosphatidylserine [cytosol] + 0.0174864 sphingomyelin betaine [cytosol] + 0.352607 L-valine [cytosol] => 20.6508 proton [cytosol] + 20.6508 ADP [cytosol] + 20.6508 hydrogenphosphate [cytosol]